Cardiolipin Biosynthesis CL(11:0/14:0/i-22:0/i-24:0) (PW260499)

Organism: Mus musculus
Category: Metabolic
Propagated by homology from PW185999

Summary:
Cardiolipin (CL) is an important component of the inner mitochondrial membrane where it constitutes about 20% of the total lipid composition. It is essential for the optimal function of numerous enzymes that are involved in mitochondrial energy metabolism (Wikipedia). Cardiolipin biosynthesis occurs mainly in the mitochondria, but there also exists an alternative synthesis route for CDP-diacylglycerol that takes place in the endoplasmic reticulum. This second route may supplement this pathway. All membrane-localized enzymes are coloured dark green in the image. First, dihydroxyacetone phosphate (or glycerone phosphate) from glycolysis is used by the cytosolic enzyme glycerol-3-phosphate dehydrogenase [NAD(+)] to synthesize sn-glycerol 3-phosphate. Second, the mitochondrial outer membrane enzyme glycerol-3-phosphate acyltransferase esterifies an acyl-group to the sn-1 position of sn-glycerol 3-phosphate to form 1-acyl-sn-glycerol 3-phosphate (lysophosphatidic acid or LPA). Third, the enzyme 1-acyl-sn-glycerol-3-phosphate acyltransferase converts LPA into phosphatidic acid (PA or 1,2-diacyl-sn-glycerol 3-phosphate) by esterifying an acyl-group to the sn-2 position of the glycerol backbone. PA is then transferred to the inner mitochondrial membrane to continue cardiolipin synthesis. Fourth, magnesium-dependent phosphatidate cytidylyltransferase catalyzes the conversion of PA into CDP-diacylglycerol. Fifth, CDP-diacylglycerol--glycerol-3-phosphate 3-phosphatidyltransferase synthesizes phosphatidylglycerophosphate (PGP). Sixth, phosphatidylglycerophosphatase and protein-tyrosine phosphatase dephosphorylates PGP to form phosphatidylglycerol (PG). Last, cardiolipin synthase catalyzes the synthesis of cardiolipin by transferring a phosphatidyl group from a second CDP-diacylglycerol to PG. It requires a divalent metal cation cofactor.

Reactions among these elements:
1. Dihydroxyacetone phosphate + NADH => Glycerol 3-phosphate + NAD; catalyst: Glycerol-3-phosphate dehydrogenase [NAD(+)], cytoplasmic (Gpd1)

Proteins:
Glycerol-3-phosphate dehydrogenase [NAD(+)], cytoplasmic (Gpd1, P13707); Glycerol-3-phosphate dehydrogenase [NAD(+)], cytoplasmic (Gpd1, Q5DTS5); 1-Acyl-sn-glycerol-3-phosphate acyltransferase epsilon (Agpat5, Q9D1E8); 1-acyl-sn-glycerol-3-phosphate acyltransferase epsilon (Agpat5, Q8CGN6); Phosphatidate cytidylyltransferase 2 (Cds2, Q99L43); Phosphatidate cytidylyltransferase 2 (Cds2, Q6NSU1); CDP-diacylglycerol--glycerol-3-phosphate 3-phosphatidyltransferase, mitochondrial (Pgs1, Q8BHF7); CDP-diacylglycerol--glycerol-3-phosphate 3-phosphatidyltransferase, mitochondrial (Pgs1, Q8R4R7); Phosphatidylglycerophosphatase and protein-tyrosine phosphatase 1 (Ptpmt1, Q66GT5); Phosphatidylglycerophosphatase and protein-tyrosine phosphatase 1 (Ptpmt1, Q9D622); Glycerol-3-phosphate acyltransferase; Cardiolipin synthase

Genes in the diagram:
Gpam, Crls1

Metabolites:
CDP-DG(i-22:0/i-24:0); Coenzyme A; Cytidine monophosphate; Cytidine triphosphate; Dihydroxyacetone phosphate; Glycerol 3-phosphate; Hydrogen Ion; NAD; NADH; PG(16:0/16:0); Phosphate; Pyrophosphate; Tetradecanoyl-CoA ; Undecanoyl-CoA; Water